Zeatin biosynthesis in Campylobacter jejuni subsp jejuni 140 16
Subsystem of AGORA2 Campylobacter jejuni subsp jejuni 140 16, a genome-scale metabolic model of Campylobacter jejuni subsp jejuni 140 16, version 2.01. It holds 3 reactions and 3 genes.

- ATP + Dimethylallyl diphosphate + H+ ⇌ Isopentenyladenosine-5-triphosphate + Diphosphate in the cytosol. 2-Isopentenyl-diphosphate:ATP delta2-isopentenyltransferase, encoded by WP_002894426.1 or CJE4_RS03110.
- O-Acetyl-L-serine + trans-Zeatin ⇌ Acetate + H+ + Lupinate in the cytosol. O-Acetyl-L-serine acetate-lyase (adding N6-substituted adenine), encoded by WP_002852215.1.
- ADP + Dimethylallyl diphosphate + H+ ⇌ Isopnetenyladenosine-5-diphosphate + Diphosphate in the cytosol. 2-Isopentenyl-diphosphate:ADP delta2-isopentenyltransferase, encoded by CJE4_RS03110 or WP_002894426.1.